AGORA2 Sarcina nov ERR2230149: Nucleotide interconversion
Organism: Sarcina nov ERR2230149
54 reactions and 25 genes.

1. 2,3-Cyclic UMP 3-nucleotidohydrolase, EC 3.1.4.16
   2,3-cyclic UMP(1-) + H2O -> 3-UMP(2-) + H+  (cytosol)
   Genes: ERR2230149.contigs.RAST.CDS.2736 or ERR2230149.contigs.RAST.CDS.2947 or ERR2230149.contigs.RAST.CDS.2737

2. 2,3-Cyclic CMP 3-nucleotidohydrolase, EC 3.1.4.16
   2,3-Cyclic CMP + H2O -> 3-cmp + H+  (cytosol)
   Genes: ERR2230149.contigs.RAST.CDS.2947 or ERR2230149.contigs.RAST.CDS.2736 or ERR2230149.contigs.RAST.CDS.2737

3. 2,3-Cyclic AMP 3-nucleotidohydrolase, EC 3.1.4.16
   2,3-Cyclic AMP + H2O -> 3-AMP(2-) + H+  (cytosol)
   Genes: ERR2230149.contigs.RAST.CDS.2947 or ERR2230149.contigs.RAST.CDS.2737 or ERR2230149.contigs.RAST.CDS.2736

4. 2,3-Cyclic GMP 3-nucleotidohydrolase, EC 3.1.4.16
   2,3-Cyclic GMP + H2O -> 3-GMP + H+  (cytosol)
   Genes: ERR2230149.contigs.RAST.CDS.2947 or ERR2230149.contigs.RAST.CDS.2736 or ERR2230149.contigs.RAST.CDS.2737

5. Adenylate Kinase, EC 2.7.4.3
   AMP + ATP <-> 2 ADP  (cytosol)
   Genes: ERR2230149.contigs.RAST.CDS.530

6. adenylate kinase (Inorganic triphosphate), EC 2.7.4.3
   AMP + triphosphate(5-) <-> ADP + Diphosphate  (cytosol)
   Genes: ERR2230149.contigs.RAST.CDS.530

7. ADPribose Diphosphatase, EC 3.6.1.13
   ADPribose + H2O -> AMP + 2 H+ + alpha-D-Ribose 5-phosphate  (cytosol)
   Genes: ERR2230149.contigs.RAST.CDS.2600

8. Adenylosuccinate Synthase, EC 6.3.4.4
   L-aspartate + GTP + IMP -> N6-(1,2-Dicarboxyethyl)-AMP + GDP + 2 H+ + phosphate  (cytosol)
   Genes: ERR2230149.contigs.RAST.CDS.201

9. 3, 5-Bisphosphate Nucleotidase, EC 3.1.3.7, 3.1.3.97
   H2O + adenosine 3,5-bismonophosphate(4-) -> AMP + phosphate  (cytosol)

10. ATPcytidine 5-Phosphotransferase, EC 2.7.1.213, 2.7.1.48
   ATP + Cytidine -> ADP + CMP + H+  (cytosol)
   Genes: ERR2230149.contigs.RAST.CDS.2560 or ERR2230149.contigs.RAST.CDS.2130

11. cytidine kinase (GTP), EC 2.7.1.213, 2.7.1.48
   Cytidine + GTP -> CMP + GDP + H+  (cytosol)
   Genes: ERR2230149.contigs.RAST.CDS.2560 or ERR2230149.contigs.RAST.CDS.2130

12. Cytidylate Kinase (CMP), EC 2.7.4.14, 2.7.4.25
   ATP + CMP <-> ADP + CDP  (cytosol)
   Genes: ERR2230149.contigs.RAST.CDS.1893

13. Nucleoside-Diphosphate Kinase (ATP:CDP), EC 2.7.4.6
   ATP + CDP <-> ADP + CTP  (cytosol)
   Genes: ERR2230149.contigs.RAST.CDS.2757

14. ribonucleoside-triphosphate reductase (CTP), EC 1.17.4.2
   CTP + Reduced thioredoxin -> dCTP + H2O + Oxidized thioredoxin  (cytosol)
   Genes: ERR2230149.contigs.RAST.CDS.912 or ERR2230149.contigs.RAST.CDS.1499

15. Nucleoside-Diphosphate Kinase (ATP:dCDP), EC 2.7.4.6
   ATP + dCDP <-> ADP + dCTP  (cytosol)
   Genes: ERR2230149.contigs.RAST.CDS.2757

16. Ribonucleoside-Diphosphate Reductase (CDP), EC 1.17.4.1
   CDP + Reduced thioredoxin -> dCDP + H2O + Oxidized thioredoxin  (cytosol)
   Genes: ERR2230149.contigs.RAST.CDS.554 or ERR2230149.contigs.RAST.CDS.553

17. Cytidylate Kinase (dCMP), EC 2.7.4.13, 2.7.4.14, 2.7.4.25
   ATP + dCMP <-> ADP + dCDP  (cytosol)
   Genes: ERR2230149.contigs.RAST.CDS.1893

18. Deoxyuridine Kinase (ATP:Deoxyuridine), EC 2.7.1.145, 2.7.1.21
   ATP + Deoxyuridine -> ADP + dUMP + H+  (cytosol)
   Genes: ERR2230149.contigs.RAST.CDS.2989

19. Deoxyuridine Phosphorylase, EC 2.4.2.1, 2.4.2.2, 2.4.2.3, 2.4.2.4
   Deoxyuridine + phosphate <-> 2-Deoxy-D-ribose 1-phosphate + uracil  (cytosol)
   Genes: (ERR2230149.contigs.RAST.CDS.955 or ERR2230149.contigs.RAST.CDS.924 or ERR2230149.contigs.RAST.CDS.2188) or ERR2230149.contigs.RAST.CDS.2597

20. IMP Dehydrogenase, EC 1.1.1.205
   H2O + IMP + NAD+ -> H+ + NADH + Xanthosine 5-phosphate  (cytosol)
   Genes: ERR2230149.contigs.RAST.CDS.425

21. GMP Synthase, EC 6.3.5.2
   ATP + L-glutamine + H2O + Xanthosine 5-phosphate -> AMP + L-glutamate + GMP + 2 H+ + Diphosphate  (cytosol)

22. Guanylate Kinase (GMP:ATP), EC 2.7.4.8
   ATP + GMP <-> ADP + GDP  (cytosol)
   Genes: ERR2230149.contigs.RAST.CDS.2538 or ERR2230149.contigs.RAST.CDS.167

23. guanylate kinase (GMPdATP), EC 2.7.4.8
   dATP + GMP <-> dADP + GDP  (cytosol)
   Genes: ERR2230149.contigs.RAST.CDS.167 or ERR2230149.contigs.RAST.CDS.2538

24. Nucleoside-Diphosphate Kinase (ATP:dADP), EC 2.7.4.6
   ATP + dADP <-> ADP + dATP  (cytosol)
   Genes: ERR2230149.contigs.RAST.CDS.2757

25. ATP:AMP Phosphotransferase Ec:2.7.4.11
   ATP + dAMP(2-) <-> ADP + dADP  (cytosol)
   Genes: ERR2230149.contigs.RAST.CDS.530

26. 5-Nucleotidase (GMP), EC 3.1.3.5
   GMP + H2O -> Guanosine + phosphate  (cytosol)
   Genes: ERR2230149.contigs.RAST.CDS.2736 or ERR2230149.contigs.RAST.CDS.2737

27. 5-Nucleotidase (XMP), EC 3.1.3.5
   H2O + Xanthosine 5-phosphate -> phosphate + xanthosine  (cytosol)
   Genes: ERR2230149.contigs.RAST.CDS.2736 or ERR2230149.contigs.RAST.CDS.2737

28. Purine-Nucleoside Phosphorylase (Xanthosine), EC 2.4.2.-, 2.4.2.1
   phosphate + xanthosine <-> alpha-D-Ribose 1-phosphate + Xanthine  (cytosol)
   Genes: ERR2230149.contigs.RAST.CDS.2188 or ERR2230149.contigs.RAST.CDS.924 or ERR2230149.contigs.RAST.CDS.955

29. Purine-Nucleoside Phosphorylase (Adenosine), EC 2.4.2.1
   Adenosine + phosphate <-> Adenine + alpha-D-Ribose 1-phosphate  (cytosol)
   Genes: ERR2230149.contigs.RAST.CDS.924 or ERR2230149.contigs.RAST.CDS.2188 or ERR2230149.contigs.RAST.CDS.955

30. Nucleoside-Diphosphate Kinase (ATP:GDP), EC 2.7.4.6
   ATP + GDP <-> ADP + GTP  (cytosol)
   Genes: ERR2230149.contigs.RAST.CDS.2757

31. Nucleoside-Diphosphate Kinase (ATP:UDP), EC 2.7.4.6
   ATP + UDP <-> ADP + UTP  (cytosol)
   Genes: ERR2230149.contigs.RAST.CDS.2757

32. CTP Synthase (NH3), EC 6.3.4.2
   ATP + Ammonium + UTP -> ADP + CTP + 2 H+ + phosphate  (cytosol)
   Genes: ERR2230149.contigs.RAST.CDS.2993

33. UTPcytidine 5-phosphotransferase, EC 2.7.1.48
   Cytidine + UTP -> CMP + H+ + UDP  (cytosol)
   Genes: ERR2230149.contigs.RAST.CDS.2560 or ERR2230149.contigs.RAST.CDS.2130

34. ribonucleoside-triphosphate reductase (UTP), EC 1.17.4.2
   Reduced thioredoxin + UTP -> dUTP + H2O + Oxidized thioredoxin  (cytosol)
   Genes: ERR2230149.contigs.RAST.CDS.912 or ERR2230149.contigs.RAST.CDS.1499

35. Nucleoside-Diphosphate Kinase (ATP:dUDP), EC 2.7.4.6
   ATP + dUDP <-> ADP + dUTP  (cytosol)
   Genes: ERR2230149.contigs.RAST.CDS.2757

36. 5-Nucleotidase (AMP), EC 3.1.3.5
   AMP + H2O -> Adenosine + phosphate  (cytosol)
   Genes: ERR2230149.contigs.RAST.CDS.2736 or ERR2230149.contigs.RAST.CDS.2737

37. Ribonucleoside-Diphosphate Reductase (ADP), EC 1.17.4.1
   ADP + Reduced thioredoxin -> dADP + H2O + Oxidized thioredoxin  (cytosol)
   Genes: ERR2230149.contigs.RAST.CDS.554 or ERR2230149.contigs.RAST.CDS.553

38. Ribonucleoside-Diphosphate Reductase (GDP), EC 1.17.4.1
   GDP + Reduced thioredoxin -> dGDP + H2O + Oxidized thioredoxin  (cytosol)
   Genes: ERR2230149.contigs.RAST.CDS.554 or ERR2230149.contigs.RAST.CDS.553

39. Deoxyguanylate Kinase (dGMP:ATP), EC 2.7.4.12, 2.7.4.13, 2.7.4.8
   ATP + dGMP <-> ADP + dGDP  (cytosol)
   Genes: ERR2230149.contigs.RAST.CDS.2538 or ERR2230149.contigs.RAST.CDS.167

40. Nucleoside-Diphosphate Kinase (ATP:dGDP), EC 2.7.4.6
   ATP + dGDP <-> ADP + dGTP  (cytosol)
   Genes: ERR2230149.contigs.RAST.CDS.2757

41. Ribonucleoside-Diphosphate Reductase (UDP), EC 1.17.4.1
   Reduced thioredoxin + UDP -> dUDP + H2O + Oxidized thioredoxin  (cytosol)
   Genes: ERR2230149.contigs.RAST.CDS.554 or ERR2230149.contigs.RAST.CDS.553

42. ribonucleoside-triphosphate reductase (ATP), EC 1.17.4.2
   ATP + Reduced thioredoxin -> dATP + H2O + Oxidized thioredoxin  (cytosol)
   Genes: ERR2230149.contigs.RAST.CDS.912 or ERR2230149.contigs.RAST.CDS.1499

43. ribonucleoside-triphosphate reductase (GTP), EC 1.17.4.2
   GTP + Reduced thioredoxin -> dGTP + H2O + Oxidized thioredoxin  (cytosol)
   Genes: ERR2230149.contigs.RAST.CDS.1499 or ERR2230149.contigs.RAST.CDS.912

44. Thymidine Kinase (ATP:Thymidine), EC 2.7.1.145, 2.7.1.21
   ATP + Thymidine -> ADP + dTMP + H+  (cytosol)
   Genes: ERR2230149.contigs.RAST.CDS.2989

45. DTMP Kinase, EC 2.7.4.12, 2.7.4.13, 2.7.4.9
   ATP + dTMP -> ADP + dTDP  (cytosol)

46. Nucleoside-Diphosphate Kinase (ATP:dTDP), EC 2.7.4.6
   ATP + dTDP <-> ADP + dTTP  (cytosol)
   Genes: ERR2230149.contigs.RAST.CDS.2757

47. uridylate kinase (UMP), EC 2.7.4.22
   ATP + UMP -> ADP + UDP  (cytosol)

48. ITPcytidine 5-phosphotransferase, EC 2.7.4.14
   Cytidine + ITP(3-) -> CMP + H+ + IDP(3-)  (cytosol)
   Genes: ERR2230149.contigs.RAST.CDS.1893

49. Nucleoside-Diphosphate Kinase (ATP:IDP), EC 2.7.4.6
   ATP + IDP(3-) <-> ADP + ITP(3-)  (cytosol)
   Genes: ERR2230149.contigs.RAST.CDS.2757

50. Deoxyadenosine Deaminase, EC 3.5.4.4
   2-deoxyadenosine + H2O + H+ -> Deoxyinosine + Ammonium  (cytosol)
   Genes: ERR2230149.contigs.RAST.CDS.913

51. Deoxyadenosine Kinase, EC 2.7.1.145, 2.7.1.74, 2.7.1.76
   ATP + 2-deoxyadenosine -> ADP + dAMP(2-) + H+  (cytosol)
   Genes: ERR2230149.contigs.RAST.CDS.768 and ERR2230149.contigs.RAST.CDS.768

52. 5-Nucleotidase (dAMP), EC 3.1.3.5, 3.1.3.89
   dAMP(2-) + H2O -> 2-deoxyadenosine + phosphate  (cytosol)
   Genes: ERR2230149.contigs.RAST.CDS.2737 or ERR2230149.contigs.RAST.CDS.2736

53. 5-Nucleotidase (dGMP), EC 3.1.3.5, 3.1.3.89
   dGMP + H2O -> Deoxyguanosine + phosphate  (cytosol)
   Genes: ERR2230149.contigs.RAST.CDS.2737 or ERR2230149.contigs.RAST.CDS.2736

54. ATP:Deoxyguanosine 5-Phosphotransferase, EC 2.7.1.113
   ATP + Deoxyguanosine -> ADP + dGMP + H+  (cytosol)
   Genes: ERR2230149.contigs.RAST.CDS.768 and ERR2230149.contigs.RAST.CDS.768

Genes: ERR2230149.contigs.RAST.CDS.2736, ERR2230149.contigs.RAST.CDS.2947, ERR2230149.contigs.RAST.CDS.2737, ERR2230149.contigs.RAST.CDS.530, ERR2230149.contigs.RAST.CDS.2600, ERR2230149.contigs.RAST.CDS.201, ERR2230149.contigs.RAST.CDS.2993, ERR2230149.contigs.RAST.CDS.2560, ERR2230149.contigs.RAST.CDS.2130, ERR2230149.contigs.RAST.CDS.1893, ERR2230149.contigs.RAST.CDS.913, ERR2230149.contigs.RAST.CDS.768, ERR2230149.contigs.RAST.CDS.2538, ERR2230149.contigs.RAST.CDS.167, ERR2230149.contigs.RAST.CDS.2989, ERR2230149.contigs.RAST.CDS.955, ERR2230149.contigs.RAST.CDS.924, ERR2230149.contigs.RAST.CDS.2188, ERR2230149.contigs.RAST.CDS.2597, ERR2230149.contigs.RAST.CDS.425, ERR2230149.contigs.RAST.CDS.2757, ERR2230149.contigs.RAST.CDS.554, ERR2230149.contigs.RAST.CDS.553, ERR2230149.contigs.RAST.CDS.912, ERR2230149.contigs.RAST.CDS.1499